One subsystem of workspaceFinalTests12thSep (franciscozorrilla/Chalmers-iGEM2018), a genome-scale metabolic model of an organism or community that the file does not name: 51 reactions and 28 genes.

1. Lactosylceramide 1, 3-N-Acetyl-Beta-D-Glucosaminyltransferase, EC 2.4.1.206
   LacCer pool + UDP-N-acetylglucosamine → lc3Cer + UDP  (system)
   Genes: B3GNT5

2. Glucosaminylgalactosylglucosylceramide Beta-Galactosyltransferase, EC 2.4.1.-, 2.4.1.86
   lc3Cer + UDP-galactose → lc4Cer + UDP  (system)
   Genes: B3GALT2 or B3GALT1 or B3GALT5 or B3GALT5

3. HMR_0861, EC 2.4.99.6
   CMP-N-acetylneuraminate + lc4Cer → 3-isoLM1 + CMP  (system)
   Genes: ST3GAL4 or ST3GAL3

4. HMR_0862, EC 2.4.1.65
   3-isoLM1 + GDP-L-fucose → fuc-3-isoLM1 + GDP  (system)
   Genes: FUT5 or FUT6 or FUT3

5. HMR_0863, EC 2.4.1.65
   GDP-L-fucose + lc4Cer → fuc-Lc4Cer + GDP  (system)
   Genes: FUT5 or FUT6 or FUT3

6. Galactoside 2-Alpha-L-Fucosyltransferase, EC 2.4.1.69
   GDP-L-fucose + lc4Cer → GDP + IV2Fuc-Lc4Cer  (system)
   Genes: FUT1 or FUT2

7. HMR 0867, EC 2.4.1.40
   IV2Fuc-Lc4Cer + UDP-N-acetyl-D-galactosamine → type I A glycolipid + UDP  (system)
   Genes: ABO or ENSG00000256062

8. 3-Galactosyl-N-Acetylglucosaminide 4-Alpha-L-Fucosyltransferase, EC 2.4.1.65
   GDP-L-fucose + type I A glycolipid → fucacgalfucgalacglcgalgluside heparan sulfate + GDP  (system)
   Genes: FUT5 or FUT6 or FUT3

9. Fucosylgalactoside 3-Alpha-Galactosyltransferase, EC 2.4.1.37
   IV2Fuc-Lc4Cer + UDP-galactose → type I B glycolipid + UDP  (system)
   Genes: ABO or ENSG00000256062

10. 3-Galactosyl-N-Acetylglucosaminide 4-Alpha-L-Fucosyltransferase, EC 2.4.1.65
   G00040 + GDP ⇌ GDP-L-fucose + type I B glycolipid  (system)
   Genes: FUT5 or FUT6 or FUT3

11. HMR_0866, EC 2.4.1.69
   G00038 + GDP-L-fucose → GDP + type I B glycolipid  (system)
   Genes: FUT1 or FUT2

12. HMR_0871, EC 2.4.1.65
   GDP-L-fucose + IV2Fuc-Lc4Cer → GDP + IV2Fuc,III4Fuc-Lc4Cer  (system)
   Genes: FUT5 or FUT6 or FUT3

13. 4-Galactosyl-N-Acetylglucosaminide 3-Alpha-L-Fucosyltransferase, EC 2.4.1.-, 2.4.1.152
   GDP-L-fucose + sialyl-3-paragloboside → GDP + IV3NeuAc,III3Fuc-nLc4Cer  (system)
   Genes: FUT9 or FUT7 or FUT4 or FUT9

14. HMR_0880, EC 2.4.1.69
   GDP-L-fucose + nLc5Cer(G00051) → GDP + type II B antigen  (system)
   Genes: FUT1 or FUT2

15. HMR_0882, EC 2.4.1.152, 2.4.1.-
   GDP-L-fucose + IV2Fuc-nLc4Cer → GDP + III3,IV2Fuc-nLc4Cer  (system)
   Genes: FUT9 or FUT7 or FUT4

16. HMR_0883, EC 2.4.1.69
   GDP-L-fucose + paragloboside → GDP + IV2Fuc-nLc4Cer  (system)
   Genes: FUT1 or FUT2

17. HMR_0881, EC 2.4.1.37
   IV2Fuc-nLc4Cer + UDP-galactose → type II B antigen + UDP  (system)
   Genes: ABO or ENSG00000256062

18. HMR_0884, EC 2.4.1.40
   IV2Fuc-nLc4Cer + UDP-N-acetyl-D-galactosamine → type II A antigen + UDP  (system)
   Genes: ABO or ENSG00000256062

19. HMR_0885, EC 2.4.1.-
   type II A antigen + UDP-galactose → G00057 + UDP  (system)

20. HMR_0886, EC 2.4.1.69
   G00057 + GDP-L-fucose → GDP + type III H glycolipid  (system)
   Genes: FUT1 or FUT2

21. HMR_0887, EC 2.4.1.40
   type III H glycolipid + UDP-N-acetyl-D-galactosamine → type III A glycolipid + UDP  (system)
   Genes: ABO or ENSG00000256062

22. HMR_0888, EC 2.4.1.152, 2.4.1.65, 2.4.1.-
   GDP-L-fucose + paragloboside → GDP + III3Fuc-nLc4Cer  (system)
   Genes: FUT5 or FUT6 or FUT3 or FUT9 or FUT4

23. HMR_0893, EC 2.4.1.152, 2.4.1.65, 2.4.1.-
   GDP-L-fucose + nLc8Cer → G00084 + GDP  (system)
   Genes: FUT5 or FUT6 or FUT3 or FUT9 or FUT4

24. HMR_0894, EC 2.4.1.152, 2.4.1.65, 2.4.1.-
   G00084 + GDP-L-fucose → G00085 + GDP  (system)
   Genes: FUT5 or FUT6 or FUT3 or FUT9 or FUT4

25. HMR_0895, EC 2.4.1.152, 2.4.1.65, 2.4.1.-
   G00085 + GDP-L-fucose → G00086 + GDP  (system)
   Genes: FUT5 or FUT6 or FUT3 or FUT9 or FUT4

26. HMR_0896, EC 2.4.1.-, 2.4.1.152, 2.4.1.65
   GDP-L-fucose + nLc6Cer → GDP + V3Fuc-nLc6Cer  (system)
   Genes: FUT5 or FUT6 or FUT3 or FUT9 or FUT4 or FUT9

27. HMR_0897, EC 2.4.1.152, 2.4.1.65, 2.4.1.-
   GDP-L-fucose + V3Fuc-nLc6Cer → GDP + V3Fuc,III3Fuc-nLc6Cer  (system)
   Genes: FUT5 or FUT6 or FUT3 or FUT9 or FUT4

28. HMR_0898, EC 2.4.1.69
   GDP-L-fucose + nLc6Cer → GDP + VI2Fuc-nLc6  (system)
   Genes: FUT1 or FUT2

29. HMR_0899, EC 2.4.1.152, 2.4.1.65, 2.4.1.-
   GDP-L-fucose + VI2Fuc-nLc6 → G00081 + GDP  (system)
   Genes: FUT5 or FUT6 or FUT3 or FUT9 or FUT4

30. HMR_0900, EC 2.4.1.152, 2.4.1.65, 2.4.1.-
   G00081 + GDP-L-fucose → G00082 + GDP  (system)
   Genes: FUT5 or FUT6 or FUT3 or FUT9 or FUT4

31. HMR_0901, EC 2.4.1.37
   UDP-galactose + VI2Fuc-nLc6 → G00083 + UDP  (system)
   Genes: ABO or ENSG00000256062

32. HMR_0902, EC 2.4.1.40
   UDP-N-acetyl-D-galactosamine + VI2Fuc-nLc6 → G00072 + UDP  (system)
   Genes: ABO or ENSG00000256062

33. HMR_0903, EC 2.4.1.-
   G00072 + UDP-galactose → G00073 + UDP  (system)

34. HMR_0904, EC 2.4.1.69
   G00073 + GDP-L-fucose → G00074 + GDP  (system)
   Genes: FUT1 or FUT2

35. HMR_0905, EC 2.4.1.40
   G00074 + UDP-N-acetyl-D-galactosamine → type IIIAb + UDP  (system)
   Genes: ABO or ENSG00000256062

36. Galactoside 2-Alpha-L-Fucosyltransferase, EC 2.4.1.69
   GDP-L-fucose + iso-nLc8Cer → GDP + monofucosyllactoisooctaosylceramide  (system)
   Genes: FUT1 or FUT2

37. Galactoside 2-Alpha-L-Fucosyltransferase, EC 2.4.1.69
   GDP-L-fucose + monofucosyllactoisooctaosylceramide → G00079 + GDP  (system)
   Genes: FUT1 or FUT2

38. 4-Galactosyl-N-Acetylglucosaminide 3-Alpha-L-Fucosyltransferase, EC 2.4.1.-, 2.4.1.152, 2.4.1.65
   GDP-L-fucose + nLc6Cer → GDP + III3Fuc-nLc6Cer  (system)
   Genes: FUT5 or FUT6 or FUT3 or FUT9 or FUT4 or FUT9

39. HMR_0865, EC 2.4.1.87
   lc4Cer + UDP-galactose → G00038 + UDP  (system)

40. HMR 0875, EC 2.4.1.-
   lc3Cer + UDP-galactose → paragloboside + UDP  (system)
   Genes: B4GALT1 or B4GALT2 or B4GALT4 or B4GALT3

41. Neolactotetraosylceramide Alpha-2, 3-Sialyltransferase, EC 2.4.99.10
   CMP-N-acetylneuraminate + paragloboside → CMP + sialyl-3-paragloboside  (system)
   Genes: ST3GAL6

42. Alpha-N-Acetylneuraminate Alpha-2, 8-Sialyltransferase, EC 2.4.99.-, 2.4.99.8
   CMP-N-acetylneuraminate + sialyl-3-paragloboside → 3,8-LD1 + CMP  (system)
   Genes: ST8SIA1 or ST8SIA5

43. HMR_0879, EC 2.4.1.87
   paragloboside + UDP-galactose → nLc5Cer(G00051) + UDP  (system)

44. N-Acetyllactosaminide Beta-1, 3-N-Acetylglucosaminyltransferase, EC 2.4.1.149, 2.4.1.-
   paragloboside + UDP-N-acetylglucosamine → nLc5Cer + UDP  (system)
   Genes: B3GNT2 or B4GAT1 or B3GNT4 or B3GNT3

45. HMR 0890, EC 2.4.1.-
   nLc5Cer + UDP-galactose → nLc6Cer + UDP  (system)
   Genes: B4GALT1 or B4GALT2 or B4GALT4 or B4GALT3 or B3GNT3

46. HMR_0891, EC 2.4.1.149, 2.4.1.-
   nLc6Cer + UDP-N-acetylglucosamine → nLc7Cer + UDP  (system)
   Genes: B3GNT2 or B4GAT1 or B3GNT4 or B3GNT3 or B3GNT2

47. HMR_0892, EC 2.4.1.-
   nLc7Cer + UDP-galactose → nLc8Cer + UDP  (system)
   Genes: B3GNT3

48. HMR 0906, EC 2.4.1.150
   nLc6Cer + UDP-N-acetylglucosamine → G00077 + UDP  (system)
   Genes: GCNT2

49. HMR 0907, EC 2.4.1.-
   G00077 + UDP-galactose → iso-nLc8Cer + UDP  (system)
   Genes: B3GNT3

50. HMR 0910, EC 2.4.99.10
   CMP-N-acetylneuraminate + nLc6Cer → CMP + VI3NeuAc-nLc6Cer  (system)
   Genes: ST3GAL6

51. UDP-Alpha-D-Galactose:Sphingosine 1-Beta-Galactosyltransferase, EC 2.4.1.23
   sphingosine + UDP-galactose ⇌ psychosine + UDP  (system)

Subsystem: Glycosphingolipid biosynthesis-lacto and neolacto series